Arginine biosynthesis - Gemella sp. ND 6198
KEGG pathway geq00220
Organism: Gemella sp. ND 6198 (Prokaryotes > Bacteria > Bacilli > Gemella)
Derived from the reference map by orthology, which does not show that the pathway is active here.
Only part of this genome's gene assignments is listed here.
Class: Metabolism > Amino acid metabolism

[Reactions]
  Ammonia => L-Glutamine. ATP + L-Glutamate + Ammonia <=> ADP + Orthophosphate + L-Glutamine (R00253, EC 6.3.1.2). Catalysed by glutamine synthetase: glnA (CG018_07970).
